# Cardiolipin Biosynthesis CL(18:1(9Z)/22:5(7Z,10Z,13Z,16Z,19Z)/22:5(4Z,7Z,10Z,13Z,16Z)/16:1(9Z)) (SMP0094684, PW095705)

Organism: Rattus norvegicus
Category: Metabolic

## Reactions
1. NADH + Dihydroxyacetone phosphate + Hydrogen Ion => NAD + Glycerol 3-phosphate; catalyst: Glycerol-3-phosphate dehydrogenase [NAD(+)], cytoplasmic (Gpd1l)
2. Oleoyl-CoA + Glycerol 3-phosphate => Coenzyme A + LPA(18:1(9Z)/0:0); catalyst: Glycerol-3-phosphate acyltransferase 2, mitochondrial (Gpat2)
3. Clupanodonoyl-CoA + LPA(18:1(9Z)/0:0) => Coenzyme A + PA(18:1(9Z)/22:5(7Z,10Z,13Z,16Z,19Z)); catalyst: 1-acylglycerol-3-phosphate O-acyltransferase 1
4. Transport: PA(18:1(9Z)/22:5(7Z,10Z,13Z,16Z,19Z)) [Mitochondrial Outer Membrane] => PA(18:1(9Z)/22:5(7Z,10Z,13Z,16Z,19Z)) [Mitochondrial Inner Membrane]
5. Cytidine triphosphate + PA(18:1(9Z)/22:5(7Z,10Z,13Z,16Z,19Z)) => CDP-DG(18:1(9Z)/22:5(7Z,10Z,13Z,16Z,19Z)) + Pyrophosphate; catalyst: Phosphatidate cytidylyltransferase (Cds2); EC 2.7.7.41
6. CDP-DG(18:1(9Z)/22:5(7Z,10Z,13Z,16Z,19Z)) + Glycerol 3-phosphate => Cytidine monophosphate + PGP(18:1(9Z)/22:5(7Z,10Z,13Z,16Z,19Z)); catalyst: CDP-diacylglycerol--glycerol-3-phosphate 3-phosphatidyltransferase (Pgs1); EC 2.7.8.5
7. Water + PGP(18:1(9Z)/22:5(7Z,10Z,13Z,16Z,19Z)) => PG(18:1(9Z)/22:5(7Z,10Z,13Z,16Z,19Z)) + Phosphate; catalyst: Phosphatidylglycerophosphatase and protein-tyrosine phosphatase 1 (Ptpmt1)
8. CDP-DG(22:5(4Z,7Z,10Z,13Z,16Z)/16:1(9Z)) + PG(18:1(9Z)/22:5(7Z,10Z,13Z,16Z,19Z)) => Cytidine monophosphate + CL(18:1(9Z)/22:5(7Z,10Z,13Z,16Z,19Z)/22:5(4Z,7Z,10Z,13Z,16Z)/16:1(9Z)); catalyst: Cardiolipin synthase (CMP-forming) (Crls1)

## Linked pathways
Glycolysis via Dihydroxyacetone phosphate

## Proteins
Phosphatidate cytidylyltransferase (Cds2, G3V8W2); Phosphatidylglycerophosphatase and protein-tyrosine phosphatase 1 (Ptpmt1, G3V7B6); CDP-diacylglycerol--glycerol-3-phosphate 3-phosphatidyltransferase (Pgs1, D4A5W8); Cardiolipin synthase (CMP-forming) (Crls1, Q5U2V5); Glycerol-3-phosphate dehydrogenase [NAD(+)] (Gpd1l, D3ZAP9); Glycerol-3-phosphate acyltransferase 2, mitochondrial (Gpat2, D3ZI76); 1-acylglycerol-3-phosphate O-acyltransferase 1

## Metabolites
CDP-DG(18:1(9Z)/22:5(7Z,10Z,13Z,16Z,19Z)); CDP-DG(22:5(4Z,7Z,10Z,13Z,16Z)/16:1(9Z)); CL(18:1(9Z)/22:5(7Z,10Z,13Z,16Z,19Z)/22:5(4Z,7Z,10Z,13Z,16Z)/16:1(9Z)); Clupanodonoyl-CoA; Coenzyme A; Cytidine monophosphate; Cytidine triphosphate; Dihydroxyacetone phosphate; Glycerol 3-phosphate; Hydrogen Ion; LPA(18:1(9Z)/0:0); NAD; NADH; Oleoyl-CoA; PA(18:1(9Z)/22:5(7Z,10Z,13Z,16Z,19Z)); PG(18:1(9Z)/22:5(7Z,10Z,13Z,16Z,19Z)); PGP(18:1(9Z)/22:5(7Z,10Z,13Z,16Z,19Z)); Phosphate; Pyrophosphate; Water

## Description
Cardiolipin (CL) is an important component of the inner mitochondrial membrane where it constitutes about 20% of the total lipid composition. It is essential for the optimal function of numerous enzymes that are involved in mitochondrial energy metabolism (Wikipedia). Cardiolipin biosynthesis occurs mainly in the mitochondria, but there also exists an alternative synthesis route for CDP-diacylglycerol that takes place in the endoplasmic reticulum. This second route may supplement this pathway. All membrane-localized enzymes are coloured dark green in the image. First, dihydroxyacetone phosphate (or glycerone phosphate) from glycolysis is used by the cytosolic enzyme glycerol-3-phosphate dehydrogenase [NAD(+)] to synthesize sn-glycerol 3-phosphate. Second, the mitochondrial outer membrane enzyme glycerol-3-phosphate acyltransferase esterifies an acyl-group to the sn-1 position of sn-glycerol 3-phosphate to form 1-acyl-sn-glycerol 3-phosphate (lysophosphatidic acid or LPA). Third, the enzyme 1-acyl-sn-glycerol-3-phosphate acyltransferase converts LPA into phosphatidic acid (PA or 1,2-diacyl-sn-glycerol 3-phosphate) by esterifying an acyl-group to the sn-2 position of the glycerol backbone. PA is then transferred to the inner mitochondrial membrane to continue cardiolipin synthesis. Fourth, magnesium-dependent phosphatidate cytidylyltransferase catalyzes the conversion of PA into CDP-diacylglycerol. Fifth, CDP-diacylglycerol--glycerol-3-phosphate 3-phosphatidyltransferase synthesizes phosphatidylglycerophosphate (PGP). Sixth, phosphatidylglycerophosphatase and protein-tyrosine phosphatase dephosphorylates PGP to form phosphatidylglycerol (PG). Last, cardiolipin synthase catalyzes the synthesis of cardiolipin by transferring a phosphatidyl group from a second CDP-diacylglycerol to PG. It requires a divalent metal cation cofactor.